Hyphomicrobium-nitrativorans (paromita98/RECONSTRUCTION-OF-GENOME-SCALE-METABOLIC-MODEL): L-tyrosine biosynthesis II
Organism: Hyphomicrobium nitrativorans
4 reactions and 3 genes.

1. L-arogenate:NADP+ oxidoreductase, EC 1.3.1.78
   NADP + Pretyrosine → CO2 + NADPH + L-Tyrosine  (cytosol)

2. Chorismate pyruvatemutase, EC 5.4.99.5
   Chorismate → Prephenate  (cytosol)
   Genes: NC_022997_1_2940882_2939584

3. L-arogenate:2-oxoglutarate aminotransferase, EC 2.6.1.78
   Oxaloacetate + Pretyrosine ⇌ L-Aspartate + Prephenate  (cytosol)
   Genes: NC_022997_1_1834355_1835497 or NC_022997_1_1912872_1914077

4. L-arogenate:2-oxoglutarate aminotransferase, EC 2.6.1.79
   2-Oxoglutarate + Pretyrosine ⇌ L-Glutamate + Prephenate  (cytosol)
   Genes: NC_022997_1_1912872_1914077